Geraniol degradation in Lactiplantibacillus plantarum
Subsystem of Lactobacillus plantarum strain 1 (Tjmoutinho/Lactobacillus), a genome-scale metabolic model of Lactiplantibacillus plantarum. It holds 4 reactions and 2 genes.
The model file names no subsystems; reactions are grouped by the subsystem or pathway that their identifiers have in BiGG, VMH, KEGG or MetaCyc, so a group may be only a fragment of its pathway.

1. rxn07875, EC 1.2.1.-, 1.2.1.86
   H2O + NAD + Geranial <=> NADH + 2 H+ + Geranic acid  (cytosol)
   Genes: 1590_._240_._peg_._551

2. 3-hydroxy-3-(4-methylpent-3-en-1-yl)glutaryl-CoA acetate-lyase (7-methyl-3-oxooct-6-enoyl-CoA-forming), EC 4.1.3.26, 4.1.3.4
   3-Hydroxy-3-(4-methylpent-3-en-1-yl)glutaryl-CoA <=> Acetate + 7-Methyl-3-oxo-6-octenoyl-CoA  (cytosol)
   Genes: 1590_._240_._peg_._1619

3. rxn07876, EC 1.2.1.-
   H2O + NAD + (R)-(+)-Citronellal <=> NADH + 2 H+ + Citronellate  (cytosol)
   Genes: 1590_._240_._peg_._551

4. rxn07885, EC 1.2.1.-
   H2O + NAD + (S)-(-)-Citronellal <=> NADH + 2 H+ + Citronellate  (cytosol)
   Genes: 1590_._240_._peg_._551

Genes: 1590_._240_._peg_._551, 1590_._240_._peg_._1619